One subsystem of 1946415.0 (lanl/friendlyNets), a genome-scale metabolic model of Dialister sp. UBA1703: 19 reactions and 15 genes.
The model file names no subsystems; reactions are grouped by the subsystem or pathway that their identifiers have in BiGG, VMH, KEGG or MetaCyc, so a group may be only a fragment of its pathway.

- H2O + Phosphoenolpyruvate + D-Arabinose5-phosphate → 3-Deoxy-D-manno-octulosonate8-phosphate + Phosphate in the cytosol. phosphoenolpyruvate:D-arabinose-5-phosphate C-(1-carboxyvinyl)transferase (phosphate-hydrolysing, 2-carboxy-2-oxoethyl-forming) (EC 2.5.1.55, 4.1.2.16), encoded by MCI6791825.1.
- H2O + 3-Deoxy-D-manno-octulosonate8-phosphate → KDO + Phosphate in the cytosol. 3-Deoxy-D-manno-octulosonate-8-phosphate 8-phosphohydrolase (EC 3.1.3.45), encoded by MCI6791827.1.
- CTP + KDO → CMP-KDO + PPi + H+ in the cytosol. CTP:3-deoxy-D-manno-octulosonate cytidylyltransferase (EC 2.7.7.38), encoded by MCI6791824.1.
- KDO-lipid IV(A) + CMP-KDO ⇌ CMP + H+ + kdo2-lipid iva in the cytosol. CMP-3-deoxy-D-manno-oct-2-ulosonate:(KDO)-lipid IVA 3-deoxy-D-manno-oct-2-ulosonate transferase (EC 2.4.99.13), encoded by MCI6791822.1.
- kdo2-lipid iva + Dodecanoyl-ACP → Lauroyl-KDO2-lipid IV(A) + ACP in the cytosol. Endotoxin Synthesis (lauroyl transferase) (EC 2.3.1.-, 2.3.1.241), encoded by MCI6791828.1.
- Lauroyl-KDO2-lipid IV(A) + Myristoyl-ACP → kdo2-lipid a + ACP in the cytosol. Endotoxin Synthesis (myristoyl transferase) (EC 2.3.1.-), no gene assigned.
- CMP-KDO + Lipid IV(A) ⇌ CMP + H+ + KDO-lipid IV(A) in the cytosol. CMP-3-deoxy-D-manno-oct-2-ulosonate:lipid IVA 3-deoxy-D-manno-oct-2-ulosonate transferase (EC 2.4.99.12), encoded by MCI6791822.1.
- Sedoheptulose7-phosphate ⇌ D-Glycero-D-manno-heptose7-phosphate in the cytosol. D-glycero-beta-D-manno-heptose-7-phosphate aldose-ketose-isomerase (EC 5.3.1.28), encoded by MCI6792317.1.
- D-Glycero-D-manno-heptose7-phosphate + ATP → D-Glycero-D-manno-heptose1-7-bisphosphate + ADP + H+ in the cytosol. ATP:D-glycero-beta-D-manno-heptose 7-phosphate 1-phosphotransferase (EC 2.7.1.167), encoded by MCI6792275.1 or MCI6792275.1.
- H2O + D-Glycero-D-manno-heptose1-7-bisphosphate → D-Glycero-D-manno-heptose1-phosphate + Phosphate in the cytosol. D-glycero-beta-D-manno-heptose 1,7-bisphosphate 7-phosphohydrolase (EC 3.1.3.82), encoded by MCI6792318.1.
- ATP + D-Glycero-D-manno-heptose1-phosphate → ADP-D-glycero-D-manno-heptose + PPi in the cytosol. ATP:D-glycero-beta-D-manno-heptose 1-phosphate adenylyltransferase (EC 2.7.7.70), encoded by MCI6792275.1 or MCI6792275.1.
- ADP-D-glycero-D-manno-heptose → ADP-L-glycero-D-manno-heptose in the cytosol. ADP-D-glycero-D-manno-heptose 6-epimerase (EC 5.1.3.20), no gene assigned.
- UDP-N-acetylglucosamine + H+ + HMA → UDP-3-O-(beta-hydroxymyristoyl)-N-acetylglucosamine + ACP in the cytosol. (R)-3-Hydroxytetradecanoly-[acyl-carrier-protein]:UDP-N-acetyl-glucosamine 3-O-(3-hydroxytetradecanoyl)transferase (EC 2.3.1.129), encoded by MCI6791718.1 or MCI6791897.1.
- UDP-3-O-(beta-hydroxymyristoyl)-N-acetylglucosamine + H2O ⇌ Acetate + UDP-3-O-(beta-hydroxymyristoyl)-D-glucosamine in the cytosol. UDP-3-O-[(3R)-3-hydroxymyristoyl]-N-acetylglucosamine amidohydrolase (EC 3.5.1.108), encoded by MCI6791899.1.
- UDP-3-O-(beta-hydroxymyristoyl)-D-glucosamine + HMA → UDP-2,3-bis(3-hydroxytetradecanoyl)glucosamine + ACP in the cytosol. (3R)-3-hydroxymyristoyl-[acyl-carrier protein]:UDP-3-O-[(3R)-3-hydroxymyristoyl]-alpha-D-glucosamine N-acetyltransferase (EC 2.3.1.191), encoded by MCI6792117.1.
- UDP-2,3-bis(3-hydroxytetradecanoyl)glucosamine + Lipid X ⇌ UDP + Lipid A disaccharide in the cytosol. UDP-2,3-bis(3-hydroxytetradecanoyl)glucosamine:2,3-bis-(3-hydroxytetradecanoyl)-alpha-D-glucosaminyl-1-phosphate 2,3-bis(3-hydroxytetradecanoyl)-glucosaminyltransferase (EC 2.4.1.182), encoded by MCI6791820.1.
- Lipid A disaccharide + ATP → Lipid IV(A) + ADP + H+ in the cytosol. ATP:2,3,2',3'-tetrakis(3-hydroxytetradecanoyl)-D-glucosaminyl-beta-D-1,6-glucosaminyl-alpha-phosphate 4-O'-phosphotransferase (EC 2.7.1.130), encoded by MCI6791823.1.
- H2O + UDP-2,3-bis(3-hydroxytetradecanoyl)glucosamine → 2 H+ + UMP + Lipid X in the cytosol. UDP-2,3-bis[(3R)-3-hydroxymyristoyl]-alpha-D-glucosamine 2,3-bis[(3R)-3-hydroxymyristoyl]-beta-D-glucosaminyl 1-phosphate phosphohydrolase (EC 3.6.1.54), encoded by MCI6792816.1.
- Sedoheptulose7-phosphate ⇌ (5R)-5-[(1R)-1-hydroxy-2-(phosphonatooxy)ethyl]-alpha-D-lyxopyranose in the cytosol. D-glycero-alpha-D-manno-heptose 7-phosphate aldose-ketose-isomerase (EC 5.3.1.28), encoded by MCI6792317.1.

Subsystem: Lipopolysaccharide biosynthesis